One subsystem of 1585.34 (Tjmoutinho/Lactobacillus), a genome-scale metabolic model of Lactobacillus delbrueckii subsp. bulgaricus: 6 reactions and 6 genes.
The model file names no subsystems; reactions are grouped by the subsystem or pathway that their identifiers have in BiGG, VMH, KEGG or MetaCyc, so a group may be only a fragment of its pathway.

- Pyruvate + D-methylmalonyl-CoA ⇌ Oxaloacetate + Propionyl-CoA in the cytosol. (S)-2-Methyl-3-oxopropanoyl-CoA:pyruvate carboxyltransferase (EC 2.1.3.1), encoded by 1585__SBML_DOTSBML_DOT__peg.1942.
- Pyruvate + Malonyl-CoA ⇌ Acetyl-CoA + Oxaloacetate in the cytosol. Malonyl-CoA:pyruvate carboxytransferase (EC 2.1.3.1), encoded by 1585__SBML_DOTSBML_DOT__peg.1942.
- Phosphate + Propionyl-CoA ⇌ CoA + Propionyl phosphate in the cytosol. propanoyl-CoA:phosphate propanoyltransferase (EC 2.3.1.-, 2.3.1.222, 2.3.1.8), encoded by 1585__SBML_DOTSBML_DOT__peg.592.
- ATP + Propionate ⇌ ADP + Propionyl phosphate in the cytosol. ATP:propanoate phosphotransferase (EC 2.7.2.1, 2.7.2.15), encoded by 1585__SBML_DOTSBML_DOT__peg.634.
- NADP + CoA + 3-Oxopropanoate ⇌ NADPH + H+ + Malonyl-CoA in the cytosol. 3-oxopropanoate:NADP+ oxidoreductase (CoA-malonylating) (EC 1.2.1.-, 1.2.1.18, 1.2.1.75), encoded by 1585__SBML_DOTSBML_DOT__peg.1265.
- NAD + 2-Hydroxybutyrate ⇌ NADH + H+ + 2-Oxobutyrate in the cytosol. 2-Hydroxybutyrate:NAD+ oxidoreductase (EC 1.1.1.27), encoded by 1585__SBML_DOTSBML_DOT__peg.102 or 1585__SBML_DOTSBML_DOT__peg.72.

Genes: 1585__SBML_DOTSBML_DOT__peg.1942, 1585__SBML_DOTSBML_DOT__peg.1265, 1585__SBML_DOTSBML_DOT__peg.592, 1585__SBML_DOTSBML_DOT__peg.634, 1585__SBML_DOTSBML_DOT__peg.102, 1585__SBML_DOTSBML_DOT__peg.72

Subsystem: Propanoate metabolism